One subsystem of Male whole body metabolic reconstruction, Harvetta. (Digital-Metabolic-Twin-Centre/gpuGEM), a genome-scale metabolic model of Homo sapiens: 1912 reactions and 110 genes (part 1 of 8).

reaction | equation | compartment | EC | gene rule | PMID
Adenylate Kinase | ATP + AMP <=> 2 ADP | cytosol | 2.7.4.3 | AK4 or AK4 or AK2 or AK2 or AK2 or AK4 | -
ADPribose Diphosphatase | H2O + Adenosine diphosphate ribose => 2 Hydrogen Ion + AMP + D-Ribose 5-phosphate | cytosol | 3.6.1.13 | NUDT5 | -
Thioredoxin Reductase (NADPH) | Hydrogen Ion + NADPH + Oxidized Thioredoxin => NADP + Reduced Thioredoxin | cytosol | 1.6.4.5, 1.8.1.9 | TXNRD1 or TXNRD1 or TXNRD1 or TXNRD1 | -
Ribonucleoside-Diphosphate Reductase (ADP) | ADP + Reduced Thioredoxin => H2O + dADP + Oxidized Thioredoxin | cytosol | 1.17.4.1 | (RRM1 and RRM2) or RRM2B | -
Nucleoside-Diphosphate Kinase (ATP:dADP) | ATP + dADP <=> ADP + Deoxyadenosine triphosphate | cytosol | 2.7.4.6 | NME4 or NME6 | -
Ribonucleoside-Diphosphate Reductase (UDP) | Uridine 5'-diphosphate + Reduced Thioredoxin => H2O + dUDP + Oxidized Thioredoxin | cytosol | 1.17.4.1 | (RRM1 and RRM2) or RRM2B | -
Nucleoside-Diphosphatase (dUDP) | H2O + dUDP => Hydrogen Ion + Phosphate + dUMP | cytosol | 3.6.1.23 | DTYMK | -
Thymidylate Synthase | dUMP + "5,10-Methylene-THF" => Dihydrofolic acid + 5-Thymidylic acid | cytosol | 2.1.1.45 | TYMS | -
DTMP Kinase | ATP + 5-Thymidylic acid <=> ADP + dTDP | cytosol | 2.7.4.12, 2.7.4.13, 2.7.4.9 | DTYMK | -
Nucleoside-Diphosphate Kinase (ATP:dTDP) | ATP + dTDP <=> ADP + Thymidine 5'-triphosphate | cytosol | 2.7.4.6 | NME4 | -
Nucleoside-Diphosphate Kinase (ATP:dUDP) | ATP + dUDP <=> ADP + Deoxyuridine triphosphate | cytosol | 2.7.4.6 | NME4 or NME6 | -
ATPcytidine 5-Phosphotransferase | ATP + Cytidine => Hydrogen Ion + ADP + Cytidine monophosphate | cytosol | 2.7.1.213, 2.7.1.48 | UCK2 or UCK1 | -
Cytidylate Kinase (CMP) | ATP + Cytidine monophosphate <=> ADP + CDP | cytosol | 2.7.4.14, 2.7.4.25 | CMPK1 | -
Cytidylate Kinase (CMP) (GTP) | Guanosine triphosphate + Cytidine monophosphate <=> Guanosine diphosphate + CDP | cytosol | - | AK5 or AK5 | -
Cytidylate Kinase (dCMP) | Cytidine triphosphate + dCMP <=> CDP + dCDP | cytosol | 2.7.4.14 | CMPK1 | -
"Cytidylate Kinase (CMP, CTP)" | Cytidine monophosphate + Cytidine triphosphate <=> 2 CDP | cytosol | 2.7.4.14 | CMPK1 | -
"Cytidylate Kinase (CMP, UTP)" | Cytidine monophosphate + Uridine triphosphate <=> CDP + Uridine 5'-diphosphate | cytosol | - | CMPK1 | -
"Cytidylate Kinase (CMP, dCTP)" | Cytidine monophosphate + dCTP <=> CDP + dCDP | cytosol | - | CMPK1 | -
Nucleoside-Diphosphate Kinase (ATP:CDP) | ATP + CDP <=> ADP + Cytidine triphosphate | cytosol | 2.7.4.6 | NME4 or NME6 | -
UMP Kinase (CTP) | Cytidine triphosphate + Uridine 5'-monophosphate <=> CDP + Uridine 5'-diphosphate | cytosol | - | CMPK1 | -
"Cytidylate Kinase (dCMP, UTP)" | Uridine triphosphate + dCMP <=> dCDP + Uridine 5'-diphosphate | cytosol | - | CMPK1 | -
"Cytidylate Kinase (dCMP, dCTP)" | dCMP + dCTP <=> 2 dCDP | cytosol | - | CMPK1 | -
Cytidylate Kinase (dCMP) | ATP + dCMP <=> ADP + dCDP | cytosol | 2.7.4.13, 2.7.4.14, 2.7.4.25 | CMPK1 | -
Cytidylate Kinase (dCMP) (GTP) | Guanosine triphosphate + dCMP <=> Guanosine diphosphate + dCDP | cytosol | - | AK5 or AK5 | -
Nucleoside-Diphosphate Kinase (ATP:dCDP) | ATP + dCDP <=> ADP + dCTP | cytosol | 2.7.4.6 | NME4 | -
Adentylate Kinase (GTP) | AMP + Guanosine triphosphate <=> ADP + Guanosine diphosphate | cytosol | 2.7.4.10, 2.7.4.4 | AK5 or AK5 | -
Guanylate Kinase (GMP:ATP) | ATP + Guanosine monophosphate <=> ADP + Guanosine diphosphate | cytosol | 2.7.4.8 | GUK1 | -
Nucleoside-Diphosphate Kinase (ATP:GDP) | ATP + Guanosine diphosphate <=> ADP + Guanosine triphosphate | cytosol | 2.7.4.6 | (NME3) or (NME2 and NME1) or (NME6) or (NME7) or (NME7) or (NME2 and NME1) | -
Adenylosuccinate Synthase | Guanosine triphosphate + L-Aspartic acid + Inosinic acid => 2 Hydrogen Ion + Phosphate + Guanosine diphosphate + Adenylsuccinic acid | cytosol | 6.3.4.4 | ADSS2 or ADSS1 or ADSS1 | -
Adenylosuccinate Lyase | Adenylsuccinic acid => AMP + Fumaric acid | cytosol | 4.3.2.2 | ADSL or ADSL | -
UMP Kinase (GTP) | Guanosine triphosphate + Uridine 5'-monophosphate <=> Guanosine diphosphate + Uridine 5'-diphosphate | cytosol | - | CMPK1 | -
Nucleoside-Diphosphate Kinase (ATP:UDP) | ATP + Uridine 5'-diphosphate <=> ADP + Uridine triphosphate | cytosol | 2.7.4.6 | (NME2 and NME1) or (NME1 and NME2) | -
CTP Synthase (NH3) | ATP + Ammonia + Uridine triphosphate => 2 Hydrogen Ion + ADP + Phosphate + Cytidine triphosphate | cytosol | 6.3.4.2 | CTPS1 or CTPS2 | -
UMP Kinase (UTP) | Uridine triphosphate + Uridine 5'-monophosphate <=> 2 Uridine 5'-diphosphate | cytosol | - | CMPK1 | -
UMP Kinase | ATP + Uridine 5'-monophosphate <=> ADP + Uridine 5'-diphosphate | cytosol | 2.7.4.14, 2.7.4.22, 2.7.4.4 | CMPK1 | -
Deoxyguanylate Kinase (dGMP:ATP) | ATP + 2'-Deoxyguanosine 5'-monophosphate <=> ADP + dGDP | cytosol | 2.7.4.12, 2.7.4.13, 2.7.4.8 | GUK1 | -
Nucleoside-Diphosphate Kinase (ATP:dGDP) | ATP + dGDP <=> ADP + dGTP | cytosol | 2.7.4.6 | NME4 or NME6 | -
Deoxyguanosine Kinase | ATP + Deoxyguanosine => Hydrogen Ion + ADP + 2'-Deoxyguanosine 5'-monophosphate | mitochondrion | 2.7.1.113, 2.7.1.145, 2.7.1.74 | DGUOK or DGUOK or DGUOK or DGUOK or DGUOK | -
"Deoxycytidine Kinase, Mitochondrial (ATP)" | ATP + Deoxycytidine <=> Hydrogen Ion + ADP + dCMP | mitochondrion | 2.7.1.145, 2.7.1.213, 2.7.1.74 | - | -
Deoxyuridine Phosphorylase | Phosphate + Deoxyuridine <=> Uracil + Deoxyribose 1-phosphate | cytosol | 2.4.2.1, 2.4.2.2, 2.4.2.3, 2.4.2.4 | PNP or UPP2 | -
IMP Dehydrogenase | H2O + NAD + Inosinic acid => Hydrogen Ion + NADH + Xanthylic acid | cytosol | 1.1.1.205 | IMPDH1 or IMPDH2 or IMPDH1 | -
GMP Synthase | H2O + ATP + L-Glutamine + Xanthylic acid => 2 Hydrogen Ion + L-Glutamic acid + AMP + Pyrophosphate + Guanosine monophosphate | cytosol | 6.3.5.2 | GMPS | -
5'-Nucleotidase (GMP) | H2O + Guanosine monophosphate => Phosphate + Guanosine | cytosol | 3.1.3.5 | NT5E or NT5C | -
"Nucleoside-Diphosphatase (UDP), Endoplasmic Reticulum" | Uridine 5'-diphosphate + H2O => Hydrogen Ion + Phosphate + Uridine 5'-monophosphate | endoplasmic reticulum | 3.6.1.5, 3.6.1.6 | CANT1 or ENTPD5 or ENTPD4 | -
"Nucleoside-Diphosphate Kinase (ATP:GDP), Mitochondrial" | ATP + Guanosine diphosphate <=> ADP + Guanosine triphosphate | mitochondrion | 2.7.4.6 | NME4 or NME6 | -
"Nucleoside-Diphosphate Kinase (ATP:dTDP), Mitochondrial" | ATP + dTDP <=> ADP + Thymidine 5'-triphosphate | mitochondrion | 2.7.4.6 | NME4 | -
5'-Nucleotidase (AMP) | H2O + AMP => Phosphate + Adenosine | cytosol | 3.1.3.5 | NT5E or NT5C | -
Adenosine Kinase | ATP + Adenosine => Hydrogen Ion + ADP + AMP | cytosol | 2.7.1.20, 2.7.1.74 | - | -
Purine-Nucleoside Phosphorylase (Adenosine) | Phosphate + Adenosine <=> Adenine + Ribose 1-phosphate | cytosol | 2.4.2.1 | PNP | -
Thymidine Kinase (ATP:Thymidine) | ATP + Thymidine => Hydrogen Ion + ADP + 5-Thymidylic acid | cytosol | 2.7.1.145, 2.7.1.21 | TK2 | -
Thymidine Kinase (ATP:Thymidine) | ATP + Thymidine => Hydrogen Ion + ADP + 5-Thymidylic acid | mitochondrion | 2.7.1.145, 2.7.1.21 | TK2 | -
"Adenylate Kinase, Mitochondrial" | ATP + AMP <=> 2 ADP | mitochondrion | 2.7.4.3 | AK4 or AK4 or AK2 or AK2 or AK2 or AK4 | -
Adentylate Kinase (GTP) | AMP + Guanosine triphosphate <=> ADP + Guanosine diphosphate | mitochondrion | 2.7.4.10, 2.7.4.4 | AK3 | -
Adenylate Cyclase | ATP => Pyrophosphate + Cyclic AMP | cytosol | 4.6.1.1 | ADCY6 or ADCY10 or ADCY3 or ADCY6 or ADCY8 or ADCY2 or ADCY7 or ADCY1 or ADCY4 or ADCY9 or ADCY5 | -
"3', 5'-Cyclic-Nucleotide Phosphodiesterase" | H2O + Cyclic AMP => Hydrogen Ion + AMP | cytosol | 3.1.4.17, 3.1.4.53 | PDE3A or PDE4B or PDE8A or PDE1B or PDE7A or PDE4C or PDE7A or PDE1C or PDE4D or PDE1A or PDE3B or PDE8A or PDE10A or PDE8A or PDE3B or PDE4A or PDE2A or PDE1A or PDE8A or PDE8A or PDE7B or PDE11A or PDE8B | -
Adenosine Monophosphate Deaminase | H2O + Hydrogen Ion + AMP => Ammonia + Inosinic acid | cytosol | 3.5.4.17, 3.5.4.6 | AMPD2 or AMPD1 or AMPD2 or AMPD3 or AMPD2 | -
Adenylosuccinate Synthase | L-Aspartic acid + Guanosine triphosphate + Inosinic acid => 2 Hydrogen Ion + Phosphate + Guanosine diphosphate + Adenylsuccinic acid | cytosol | 6.3.4.4 | ADSS2 or ADSS1 or ADSS1 | -
Adenylosuccinate Lyase | Adenylsuccinic acid => AMP + Fumaric acid | cytosol | 4.3.2.2 | ADSL or ADSL | -
UMP Kinase (GTP) | Guanosine triphosphate + Uridine 5'-monophosphate <=> Uridine 5'-diphosphate + Guanosine diphosphate | cytosol | - | CMPK1 | -
Guanylate Kinase (GMP:ATP) | ATP + Guanosine monophosphate <=> ADP + Guanosine diphosphate | cytosol | 2.7.4.8 | GUK1 | -
Nucleoside-Diphosphate Kinase (ATP:GDP) | ATP + Guanosine diphosphate <=> ADP + Guanosine triphosphate | cytosol | 2.7.4.6 | (NME3) or (NME2 and NME1) or (NME6) or (NME7) or (NME7) or (NME2 and NME1) | -
Guanylate Cyclase | Guanosine triphosphate => Cyclic GMP + Pyrophosphate | cytosol | 4.6.1.1, 4.6.1.2 | (GUCY1A2 and GUCY1B1) or NPR2 or (GUCY1A1 and GUCY1B2) or GUCY2F or NPR2 or GUCY2C or NPR1 or (GUCY1A2 and GUCY1B2) or GUCY2D or (GUCY1A1 and GUCY1B1) | -
"3', 5'-Cyclic-Nucleotide Phosphodiesterase" | H2O + Cyclic GMP => Hydrogen Ion + Guanosine monophosphate | cytosol | 3.1.4.17, 3.1.4.35 | (PDE3A) or (PDE6C) or (PDE9A) or (PDE11A) or (PDE9A) or (PDE1A) or (PDE9A) or (PDE9A) or (PDE5A) or (PDE10A) or (PDE9A) or (PDE6A and PDE6B and PDE6H) or (PDE3B) or (PDE9A) or (PDE9A) or (PDE1C) or (PDE1A) or (PDE2A) or (PDE9A) or (PDE1B) or (PDE9A) or (PDE9A) or (PDE9A) or (PDE5A) or (PDE9A) or (PDE9A) or (PDE9A) or (PDE9A) or (PDE3B) or (PDE5A) or (PDE9A) or (PDE6A and PDE6C and PDE6B and PDE6D and PDE6G) or (PDE9A) | -
5'-Nucleotidase (GMP) | H2O + Guanosine monophosphate => Phosphate + Guanosine | cytosol | 3.1.3.5 | NT5E or NT5C | -
Guanosine Aminohydrolase | H2O + Hydrogen Ion + Guanosine <=> Ammonia + Xanthosine | cytosol | 3.5.4.15 | - | -
Purine-Nucleoside Phosphorylase (Xanthosine) | Phosphate + Xanthosine <=> Xanthine + Ribose 1-phosphate | cytosol | 2.4.2.-, 2.4.2.1 | PNP | -
Purine-Nucleoside Phosphorylase (Adenosine) | Phosphate + Adenosine <=> Adenine + Ribose 1-phosphate | cytosol | 2.4.2.1 | PNP | -
Xanthine:NAD+ Oxidoreductase | H2O + NAD + Hypoxanthine <=> Hydrogen Ion + NADH + Xanthine | cytosol | 1.17.1.4 | XDH | -
Sulfate Adenylyltransferase | Hydrogen Ion + ATP + Sulfate => Pyrophosphate + Adenosine phosphosulfate | cytosol | 2.7.7.4 | PAPSS2 or PAPSS1 | -
Adenylyl-Sulfate Kinase | ATP + Adenosine phosphosulfate => Hydrogen Ion + ADP + Phosphoadenosine phosphosulfate | cytosol | 2.7.1.25 | PAPSS2 or PAPSS1 | -
DUTP:Cytidine 5-Phosphotransferase | Cytidine + Deoxyuridine triphosphate <=> Hydrogen Ion + Cytidine monophosphate + dUDP | cytosol | 2.7.1.48 | UCK1 or UCK2 | -
"Cytidylate Kinase (CMP, dGTP)" | Cytidine monophosphate + dGTP <=> CDP + dGDP | cytosol | - | CMPK1 | -
Cytidylate Kinase (dCMP) | Cytidine triphosphate + dCMP <=> CDP + dCDP | cytosol | 2.7.4.14 | CMPK1 | -
"Cytidylate Kinase (CMP, CTP)" | Cytidine monophosphate + Cytidine triphosphate <=> 2 CDP | cytosol | 2.7.4.14 | CMPK1 | -
"Cytidylate Kinase (CMP, UTP)" | Cytidine monophosphate + Uridine triphosphate <=> Uridine 5'-diphosphate + CDP | cytosol | - | CMPK1 | -
"Cytidylate Kinase (CMP, dATP)" | Deoxyadenosine triphosphate + Cytidine monophosphate <=> dADP + CDP | cytosol | - | CMPK1 | -
"Cytidylate Kinase (CMP, dCTP)" | Cytidine monophosphate + dCTP <=> CDP + dCDP | cytosol | - | CMPK1 | -
UMP Kinase (CTP) | Cytidine triphosphate + Uridine 5'-monophosphate <=> Uridine 5'-diphosphate + CDP | cytosol | - | CMPK1 | -
Nucleoside-Diphosphate Kinase (ATP:CDP) | ATP + CDP <=> ADP + Cytidine triphosphate | cytosol | 2.7.4.6 | NME4 or NME6 | -
2-Deoxyadenosine 5-Diphosphate:Oxidized-Thioredoxin 2-Oxidoreductase | H2O + dCTP + Oxidized Thioredoxin <=> Cytidine triphosphate + Reduced Thioredoxin | cytosol | 1.17.4.1 | RRM2B and RRM1 and RRM2 | -
2-Deoxyadenosine 5-Diphosphate:Oxidized-Thioredoxin 2-Oxidoreductase | H2O + dGTP + Oxidized Thioredoxin <=> Guanosine triphosphate + Reduced Thioredoxin | cytosol | 1.17.4.1 | RRM2B and RRM1 and RRM2 | -
2-Deoxyadenosine 5-Diphosphate:Oxidized-Thioredoxin 2-Oxidoreductase | H2O + Deoxyuridine triphosphate + Oxidized Thioredoxin <=> Uridine triphosphate + Reduced Thioredoxin | cytosol | 1.17.4.1 | RRM2B and RRM1 and RRM2 | -
Ribonucleoside-Diphosphate Reductase (ADP) | ADP + Reduced Thioredoxin => H2O + dADP + Oxidized Thioredoxin | cytosol | 1.17.4.1 | (RRM1 and RRM2) or RRM2B | -
Adenylate Kinase (D Form) | Deoxyadenosine monophosphate + Deoxyadenosine triphosphate <=> 2 dADP | cytosol | - | AK5 or AK5 | -
"Cytidylate Kinase (dCMP, dATP)" | Deoxyadenosine triphosphate + dCMP <=> dADP + dCDP | cytosol | - | CMPK1 | -
UMP Kinase (dATP) | Deoxyadenosine triphosphate + Uridine 5'-monophosphate <=> Uridine 5'-diphosphate + dADP | cytosol | - | CMPK1 | -
Nucleoside-Diphosphate Kinase (ATP:dADP) | ATP + dADP <=> ADP + Deoxyadenosine triphosphate | cytosol | 2.7.4.6 | NME4 or NME6 | -
ATP:AMP Phosphotransferase Ec:2.7.4.11 | ATP + Deoxyadenosine monophosphate <=> ADP + dADP | cytosol | 2.7.4.11 | AK2 or AK1 or AK7 or AK5 or AK4 or 100507855.1 | -
"Cytidylate Kinase (dCMP, UTP)" | dCMP + Uridine triphosphate <=> Uridine 5'-diphosphate + dCDP | cytosol | - | CMPK1 | -
"Cytidylate Kinase (dCMP, dGTP)" | dGTP + dCMP <=> dGDP + dCDP | cytosol | - | CMPK1 | -
"Cytidylate Kinase (dCMP, dCTP)" | dCMP + dCTP <=> 2 dCDP | cytosol | - | CMPK1 | -
Nucleoside-Diphosphatase (dCDP) | H2O + dCDP => Hydrogen Ion + Phosphate + dCMP | cytosol | 3.6.1.12, 3.6.1.6 | DCTPP1 | -
Cytidylate Kinase (dCMP) | ATP + dCMP <=> ADP + dCDP | cytosol | 2.7.4.13, 2.7.4.14, 2.7.4.25 | CMPK1 | -
UMP Kinase (dCTP) | dCTP + Uridine 5'-monophosphate <=> Uridine 5'-diphosphate + dCDP | cytosol | - | CMPK1 | -
Nucleoside-Diphosphate Kinase (ATP:dCDP) | ATP + dCDP <=> ADP + dCTP | cytosol | 2.7.4.6 | NME4 | -
UMP Kinase (UTP) | Uridine triphosphate + Uridine 5'-monophosphate <=> 2 Uridine 5'-diphosphate | cytosol | - | CMPK1 | -
UMP Kinase (dGTP) | dGTP + Uridine 5'-monophosphate <=> Uridine 5'-diphosphate + dGDP | cytosol | - | CMPK1 | -
Deoxyguanylate Kinase (dGMP:ATP) | ATP + 2'-Deoxyguanosine 5'-monophosphate <=> ADP + dGDP | cytosol | 2.7.4.12, 2.7.4.13, 2.7.4.8 | GUK1 | -
Nucleoside-Diphosphate Kinase (ATP:dGDP) | ATP + dGDP <=> ADP + dGTP | cytosol | 2.7.4.6 | NME4 or NME6 | -
Nucleoside-Diphosphate Kinase (ATP:UDP) | ATP + Uridine 5'-diphosphate <=> ADP + Uridine triphosphate | cytosol | 2.7.4.6 | (NME2 and NME1) or (NME1 and NME2) | -
CTP Synthase (NH3) | Ammonia + ATP + Uridine triphosphate => 2 Hydrogen Ion + ADP + Phosphate + Cytidine triphosphate | cytosol | 6.3.4.2 | CTPS1 or CTPS2 | -
DUTP:Uridine 5-Phosphotransferase | Uridine + Deoxyuridine triphosphate <=> Hydrogen Ion + dUDP + Uridine 5'-monophosphate | cytosol | 2.7.1.48 | UCK1 or UCK2 or UCKL1 | -
Nucleoside-Diphosphate Kinase (ATP:dUDP) | ATP + dUDP <=> ADP + Deoxyuridine triphosphate | cytosol | 2.7.4.6 | NME4 or NME6 | -
ATP:dUMP Phosphotransferase | ATP + dUMP <=> ADP + dUDP | cytosol | 3.2.1.18 | - | -
Thioredoxin Reductase (NADPH) | Hydrogen Ion + NADPH + Oxidized Thioredoxin => NADP + Reduced Thioredoxin | cytosol | 1.6.4.5, 1.8.1.9 | TXNRD1 or TXNRD1 or TXNRD1 or TXNRD1 | -
UMP Kinase | ATP + Uridine 5'-monophosphate <=> ADP + Uridine 5'-diphosphate | cytosol | 2.7.4.14, 2.7.4.22, 2.7.4.4 | CMPK1 | -
Cytidylate Kinase (CMP) | ATP + Cytidine monophosphate <=> ADP + CDP | cytosol | 2.7.4.14, 2.7.4.25 | CMPK1 | -
"3', 5'-Bisphosphate Nucleotidase (Paps)" | H2O + Phosphoadenosine phosphosulfate => Phosphate + Adenosine phosphosulfate | cytosol | 3.1.3.7 | BPNT1 | -
IMP Dehydrogenase | H2O + NAD + Inosinic acid => Hydrogen Ion + NADH + Xanthylic acid | cytosol | 1.1.1.205 | IMPDH1 or IMPDH2 or IMPDH1 | -
5'-Nucleotidase (XMP) | H2O + Xanthylic acid => Phosphate + Xanthosine | cytosol | 3.1.3.5 | NT5C2 or NT5C or NT5C1B or NT5C1B or NT5C1A or NT5C3A or NT5E | -
"Adenosine Kinase, Mitochondrial" | ATP + Adenosine => Hydrogen Ion + ADP + AMP | mitochondrion | 2.7.1.20, 2.7.1.74 | - | -
"Deoxycytidine Kinase, Mitochondrial (ATP)" | ATP + Deoxycytidine <=> Hydrogen Ion + ADP + dCMP | mitochondrion | 2.7.1.145, 2.7.1.213, 2.7.1.74 | - | -
ATP Diphosphohydrolase | 2 H2O + ATP => 2 Hydrogen Ion + 2 Phosphate + AMP | extracellular space | 3.6.1.5 | ENTPD2 or ENTPD2 or ENTPD1 or ENTPD3 or ENTPD6 or ENTPD5 | -
"Cytidylate Kinase (CMP, dGTP), Nuclear" | Cytidine monophosphate + dGTP <=> CDP + dGDP | nucleus | - | CMPK1 | -
"Cytidylate Kinase (CMP), Nuclear" | ATP + Cytidine monophosphate <=> CDP + ADP | nucleus | 2.7.4.14, 2.7.4.25 | CMPK1 | -
"Cytidylate Kinase (dCMP, CTP), Nuclear" | Cytidine triphosphate + dCMP <=> CDP + dCDP | nucleus | - | CMPK1 | -
"Cytidylate Kinase (CMP), Nuclear" | Cytidine monophosphate + Guanosine triphosphate <=> CDP + Guanosine diphosphate | nucleus | - | CMPK1 | -
"Cytidylate Kinase (CMP, CTP), Nuclear" | Cytidine triphosphate + Cytidine monophosphate <=> 2 CDP | nucleus | - | CMPK1 | -
"Cytidylate Kinase (CMP, UTP), Nuclear" | Cytidine monophosphate + Uridine triphosphate <=> CDP + Uridine 5'-diphosphate | nucleus | - | CMPK1 | -
"Cytidylate Kinase (CMP, dATP), Nuclear" | Cytidine monophosphate + Deoxyadenosine triphosphate <=> CDP + dADP | nucleus | - | CMPK1 | -
"Cytidylate Kinase (CMP, dCTP), Nuclear" | Cytidine monophosphate + dCTP <=> CDP + dCDP | nucleus | - | CMPK1 | -
"UMP Kinase (CTP), Nuclear" | Cytidine triphosphate + Uridine 5'-monophosphate <=> CDP + Uridine 5'-diphosphate | nucleus | - | CMPK1 | -
"Cytidylate Kinase (dCMP, CTP), Nuclear" | dCMP + Uridine triphosphate <=> dCDP + Uridine 5'-diphosphate | nucleus | - | CMPK1 | -
"Cytidylate Kinase (dCMP, dGTP), Nuclear" | dGTP + dCMP <=> dGDP + dCDP | nucleus | - | CMPK1 | -
"Cytidylate Kinase (dCMP, dCTP), Nuclear" | dCMP + dCTP <=> 2 dCDP | nucleus | - | CMPK1 | -
"Cytidylate Kinase (dCMP, dATP), Nuclear" | dCMP + Deoxyadenosine triphosphate <=> dCDP + dADP | nucleus | - | CMPK1 | -
"UMP Kinase (dATP), Nuclear" | Deoxyadenosine triphosphate + Uridine 5'-monophosphate <=> dADP + Uridine 5'-diphosphate | nucleus | - | CMPK1 | -
"UMP Kinase (UTP), Nuclear" | Uridine triphosphate + Uridine 5'-monophosphate <=> 2 Uridine 5'-diphosphate | nucleus | - | CMPK1 | -
"UMP Kinase (GTP), Nuclear" | Guanosine triphosphate + Uridine 5'-monophosphate <=> Uridine 5'-diphosphate + Guanosine diphosphate | nucleus | - | CMPK1 | -
"Cytidylate Kinase (dCMP, GTP), Nuclear" | dCMP + Guanosine triphosphate <=> dCDP + Guanosine diphosphate | nucleus | - | CMPK1 | -
"Cytidylate Kinase (dCMP), Nuclear" | ATP + dCMP <=> dCDP + ADP | nucleus | 2.7.4.13, 2.7.4.14, 2.7.4.25 | CMPK1 | -
"UMP Kinase (dCTP), Nuclear" | dCTP + Uridine 5'-monophosphate <=> dCDP + Uridine 5'-diphosphate | nucleus | - | CMPK1 | -
"UMP Kinase (dGTP), Nuclear" | dGTP + Uridine 5'-monophosphate <=> dGDP + Uridine 5'-diphosphate | nucleus | - | CMPK1 | -
"UMP Kinase, Nuclear" | ATP + Uridine 5'-monophosphate <=> Uridine 5'-diphosphate + ADP | nucleus | 2.7.4.14, 2.7.4.22, 2.7.4.4 | CMPK1 | -
"Cytidylate Kinase (CMP), Mitochondrial" | ATP + Cytidine monophosphate <=> ADP + CDP | mitochondrion | 2.7.4.14, 2.7.4.25 | CMPK2 | -
"Nucleoside-Diphosphate Kinase (ATP:CDP), Mitochondrial" | ATP + CDP <=> ADP + Cytidine triphosphate | mitochondrion | 2.7.4.6 | NME4 or NME6 | -
Deoxyguanosine Kinase | ATP + Deoxyguanosine => Hydrogen Ion + ADP + 2'-Deoxyguanosine 5'-monophosphate | mitochondrion | 2.7.1.113, 2.7.1.145, 2.7.1.74 | DGUOK or DGUOK or DGUOK or DGUOK or DGUOK | -
"Deoxyguanylate Kinase (dGMP:dATP), Mitochondrial" | Deoxyadenosine triphosphate + 2'-Deoxyguanosine 5'-monophosphate <=> dADP + dGDP | mitochondrion | - | - | -
"Nucleoside-Diphosphatase (UDP), Endoplasmic Reticulum" | H2O + Uridine 5'-diphosphate => Hydrogen Ion + Phosphate + Uridine 5'-monophosphate | endoplasmic reticulum | 3.6.1.5, 3.6.1.6 | CANT1 or ENTPD5 or ENTPD4 | -
"Nucleoside-Diphosphatase (UDP), Golgi Apparatus" | Uridine 5'-diphosphate + H2O => Hydrogen Ion + Phosphate + Uridine 5'-monophosphate | Golgi apparatus | 3.6.1.5, 3.6.1.6 | ENTPD4 | -
"Nucleoside-Diphosphatase (UTP), Extracellular" | H2O + Uridine triphosphate => Hydrogen Ion + Phosphate + Uridine 5'-diphosphate | extracellular space | 3.6.1.15, 3.6.1.39, 3.6.1.5 | CANT1 or ENTPD1 or ENTPD8 or ENTPD3 | -
"Nucleoside-Diphosphatase (UDP), Extracellular" | H2O + Uridine 5'-diphosphate => Hydrogen Ion + Phosphate + Uridine 5'-monophosphate | extracellular space | 3.6.1.5, 3.6.1.6 | CANT1 or ENTPD1 or ENTPD8 or ENTPD3 | -
"5'-Nucleotidase (UMP), Extracellular" | H2O + Uridine 5'-monophosphate => Phosphate + Uridine | extracellular space | 3.1.3.5 | NT5E | -
Nucleoside-Diphosphate Kinase (ATP:DIDP) | ATP + dIDP <=> ADP + 2'-Deoxyinosine triphosphate | cytosol | 2.7.4.6 | (NME3) or (NME2 and NME1) or (NME6) or (NME7) or (NME7) or (NME2 and NME1) | -
"Nucleoside-Diphosphate Kinase (ATP:DIDP), Nuclear" | ATP + dIDP <=> ADP + 2'-Deoxyinosine triphosphate | nucleus | 2.7.4.6 | (NME2 and NME1) or (NME1 and NME2) | -
"5'-Nucleotidase (AMP), Extracellular" | H2O + AMP => Adenosine + Phosphate | extracellular space | 3.1.3.5 | NT5E or NT5C | -
"3', 5'-Cyclic-Nucleotide Phosphodiesterase, Nucleus" | Cyclic GMP + H2O => Hydrogen Ion + Guanosine monophosphate | nucleus | 3.1.4.17 | PDE9A | -
"Deoxycytidine Deaminase, Nuclear" | H2O + Hydrogen Ion + Deoxycytidine => Ammonia + Deoxyuridine | nucleus | 3.5.4.5 | AICDA | -
Adenylate Kinase | ATP + AMP <=> 2 ADP | cytosol | 2.7.4.3 | AK4 or AK4 or AK2 or AK2 or AK2 or AK4 | -
"3', 5'-Bisphosphate Nucleotidase" | H2O + "Adenosine 3',5'-diphosphate" => Phosphate + AMP | cytosol | 3.1.3.7, 3.1.3.97 | BPNT1 | -
Deoxyuridine Phosphorylase | Phosphate + Deoxyuridine <=> Deoxyribose 1-phosphate + Uracil | cytosol | 2.4.2.1, 2.4.2.2, 2.4.2.3, 2.4.2.4 | PNP or UPP2 | -
Nucleoside-Diphosphate Kinase (ATP:IDP) | ATP + IDP <=> ADP + Inosine triphosphate | cytosol | 2.7.4.6 | (NME2 and NME1) or (NME1 and NME2) | -
Thymidine Kinase (ATP:Thymidine) | ATP + Thymidine => Hydrogen Ion + ADP + 5-Thymidylic acid | cytosol | 2.7.1.145, 2.7.1.21 | TK2 | -
DTMP Kinase | ATP + 5-Thymidylic acid => ADP + dTDP | cytosol | 2.7.4.12, 2.7.4.13, 2.7.4.9 | DTYMK | -
Nucleoside-Diphosphate Kinase (ATP:dTDP) | ATP + dTDP <=> ADP + Thymidine 5'-triphosphate | cytosol | 2.7.4.6 | NME4 | -
5'-Nucleotidase (dAMP) | H2O + Deoxyadenosine monophosphate => Phosphate + Deoxyadenosine | cytosol | 3.1.3.5, 3.1.3.89 | NT5C2 or NT5C or NT5C1B or NT5C1B or NT5C1A or NT5C3A or NT5E | -
5'-Nucleotidase (dGMP) | H2O + 2'-Deoxyguanosine 5'-monophosphate => Phosphate + Deoxyguanosine | cytosol | 3.1.3.5, 3.1.3.89 | NT5C2 or NT5C or NT5C1B or NT5C1B or NT5C1A or NT5C3A or NT5E | -
ADPribose Diphosphatase | H2O + Adenosine diphosphate ribose => 2 Hydrogen Ion + AMP + D-Ribose 5-phosphate | cytosol | 3.6.1.13 | NUDT5 | -
Adenosine Kinase | ATP + Adenosine => Hydrogen Ion + ADP + AMP | cytosol | 2.7.1.20, 2.7.1.74 | - | -
"Adenylate Kinase, Mitochondrial" | ATP + AMP <=> 2 ADP | mitochondrion | 2.7.4.3 | AK4 or AK4 or AK2 or AK2 or AK2 or AK4 | -
Adenylate Cyclase | ATP => Pyrophosphate + Cyclic AMP | cytosol | 4.6.1.1 | ADCY6 or ADCY10 or ADCY3 or ADCY6 or ADCY8 or ADCY2 or ADCY7 or ADCY1 or ADCY4 or ADCY9 or ADCY5 | -
"3', 5'-Cyclic-Nucleotide Phosphodiesterase" | H2O + Cyclic AMP => Hydrogen Ion + AMP | cytosol | 3.1.4.17, 3.1.4.53 | PDE3A or PDE4B or PDE8A or PDE1B or PDE7A or PDE4C or PDE7A or PDE1C or PDE4D or PDE1A or PDE3B or PDE8A or PDE10A or PDE8A or PDE3B or PDE4A or PDE2A or PDE1A or PDE8A or PDE8A or PDE7B or PDE11A or PDE8B | -
Adenosine Monophosphate Deaminase | H2O + Hydrogen Ion + AMP => Ammonia + Inosinic acid | cytosol | 3.5.4.17, 3.5.4.6 | AMPD2 or AMPD1 or AMPD2 or AMPD3 or AMPD2 | -
Adenylosuccinate Synthase | L-Aspartic acid + Guanosine triphosphate + Inosinic acid => 2 Hydrogen Ion + Phosphate + Guanosine diphosphate + Adenylsuccinic acid | cytosol | 6.3.4.4 | ADSS2 or ADSS1 or ADSS1 | -
Adenylosuccinate Lyase | Adenylsuccinic acid => AMP + Fumaric acid | cytosol | 4.3.2.2 | ADSL or ADSL | -
Adentylate Kinase (GTP) | AMP + Guanosine triphosphate <=> ADP + Guanosine diphosphate | cytosol | 2.7.4.10, 2.7.4.4 | AK5 or AK5 | -
Cytidylate Kinase (CMP) (GTP) | Guanosine triphosphate + Cytidine monophosphate <=> Guanosine diphosphate + CDP | cytosol | - | AK5 or AK5 | -
Nucleoside-Diphosphate Kinase (ATP:CDP) | ATP + CDP <=> ADP + Cytidine triphosphate | cytosol | 2.7.4.6 | NME4 or NME6 | -
2-Deoxyadenosine 5-Diphosphate:Oxidized-Thioredoxin 2-Oxidoreductase | H2O + dCTP + Oxidized Thioredoxin <=> Cytidine triphosphate + Reduced Thioredoxin | cytosol | 1.17.4.1 | RRM2B and RRM1 and RRM2 | -
2-Deoxyadenosine 5-Diphosphate:Oxidized-Thioredoxin 2-Oxidoreductase | H2O + dGTP + Oxidized Thioredoxin <=> Guanosine triphosphate + Reduced Thioredoxin | cytosol | 1.17.4.1 | RRM2B and RRM1 and RRM2 | -
Guanylate Cyclase | Guanosine triphosphate => Cyclic GMP + Pyrophosphate | cytosol | 4.6.1.1, 4.6.1.2 | (GUCY1A2 and GUCY1B1) or NPR2 or (GUCY1A1 and GUCY1B2) or GUCY2F or NPR2 or GUCY2C or NPR1 or (GUCY1A2 and GUCY1B2) or GUCY2D or (GUCY1A1 and GUCY1B1) | -
"3', 5'-Cyclic-Nucleotide Phosphodiesterase" | H2O + Cyclic GMP => Hydrogen Ion + Guanosine monophosphate | cytosol | 3.1.4.17, 3.1.4.35 | (PDE3A) or (PDE6C) or (PDE9A) or (PDE11A) or (PDE9A) or (PDE1A) or (PDE9A) or (PDE9A) or (PDE5A) or (PDE10A) or (PDE9A) or (PDE6A and PDE6B and PDE6H) or (PDE3B) or (PDE9A) or (PDE9A) or (PDE1C) or (PDE1A) or (PDE2A) or (PDE9A) or (PDE1B) or (PDE9A) or (PDE9A) or (PDE9A) or (PDE5A) or (PDE9A) or (PDE9A) or (PDE9A) or (PDE9A) or (PDE3B) or (PDE5A) or (PDE9A) or (PDE6A and PDE6C and PDE6B and PDE6D and PDE6G) or (PDE9A) | -
Guanylate Kinase (GMP:ATP) | ATP + Guanosine monophosphate <=> ADP + Guanosine diphosphate | cytosol | 2.7.4.8 | GUK1 | -
Nucleoside-Diphosphate Kinase (ATP:GDP) | ATP + Guanosine diphosphate <=> ADP + Guanosine triphosphate | cytosol | 2.7.4.6 | (NME3) or (NME2 and NME1) or (NME6) or (NME7) or (NME7) or (NME2 and NME1) | -
Ribonucleoside-Diphosphate Reductase (GDP) | Guanosine diphosphate + Reduced Thioredoxin => H2O + dGDP + Oxidized Thioredoxin | cytosol | 1.17.4.1 | (RRM1 and RRM2) or RRM2B | -
Deoxyguanylate Kinase (dGMP:ATP) | ATP + 2'-Deoxyguanosine 5'-monophosphate <=> ADP + dGDP | cytosol | 2.7.4.12, 2.7.4.13, 2.7.4.8 | GUK1 | -
Nucleoside-Diphosphate Kinase (ATP:dGDP) | ATP + dGDP <=> ADP + dGTP | cytosol | 2.7.4.6 | NME4 or NME6 | -
Thioredoxin Reductase (NADPH) | Hydrogen Ion + NADPH + Oxidized Thioredoxin => NADP + Reduced Thioredoxin | cytosol | 1.6.4.5, 1.8.1.9 | TXNRD1 or TXNRD1 or TXNRD1 or TXNRD1 | -
2-Deoxyadenosine 5-Diphosphate:Oxidized-Thioredoxin 2-Oxidoreductase | H2O + Deoxyuridine triphosphate + Oxidized Thioredoxin <=> Uridine triphosphate + Reduced Thioredoxin | cytosol | 1.17.4.1 | RRM2B and RRM1 and RRM2 | -
Ribonucleoside-Diphosphate Reductase (ADP) | ADP + Reduced Thioredoxin => H2O + dADP + Oxidized Thioredoxin | cytosol | 1.17.4.1 | (RRM1 and RRM2) or RRM2B | -
Adenylate Kinase (D Form) | Deoxyadenosine monophosphate + Deoxyadenosine triphosphate <=> 2 dADP | cytosol | - | AK5 or AK5 | -
Nucleoside-Diphosphate Kinase (ATP:dADP) | ATP + dADP <=> ADP + Deoxyadenosine triphosphate | cytosol | 2.7.4.6 | NME4 or NME6 | -
2-Deoxyadenosine 5-Diphosphate:Oxidized-Thioredoxin 2-Oxidoreductase | H2O + Deoxyadenosine triphosphate + Oxidized Thioredoxin => ATP + Reduced Thioredoxin | cytosol | 1.17.4.1 | RRM2B and RRM1 and RRM2 | -
Ribonucleoside-Diphosphate Reductase (CDP) | CDP + Reduced Thioredoxin => H2O + dCDP + Oxidized Thioredoxin | cytosol | 1.17.4.1 | (RRM1 and RRM2) or RRM2B | -
Nucleoside-Diphosphatase (dCDP) | H2O + dCDP => Hydrogen Ion + Phosphate + dCMP | cytosol | 3.6.1.12, 3.6.1.6 | DCTPP1 | -
Cytidylate Kinase (dCMP) | ATP + dCMP <=> ADP + dCDP | cytosol | 2.7.4.13, 2.7.4.14, 2.7.4.25 | CMPK1 | -
Nucleoside-Diphosphate Kinase (ATP:dCDP) | ATP + dCDP <=> ADP + dCTP | cytosol | 2.7.4.6 | NME4 | -
Deoxyadenosine Deaminase | H2O + Hydrogen Ion + Deoxyadenosine => Ammonia + Deoxyinosine | cytosol | 3.5.4.4 | ADA | -
Sulfate Adenylyltransferase | Hydrogen Ion + ATP + Sulfate => Pyrophosphate + Adenosine phosphosulfate | cytosol | 2.7.7.4 | PAPSS2 or PAPSS1 | -
Adenylyl-Sulfate Kinase | ATP + Adenosine phosphosulfate => Hydrogen Ion + ADP + Phosphoadenosine phosphosulfate | cytosol | 2.7.1.25 | PAPSS2 or PAPSS1 | -
Xanthine:NAD+ Oxidoreductase | H2O + NAD + Hypoxanthine <=> Hydrogen Ion + NADH + Xanthine | cytosol | 1.17.1.4 | XDH | -
DUTP:Cytidine 5-Phosphotransferase | Cytidine + Deoxyuridine triphosphate <=> Hydrogen Ion + Cytidine monophosphate + dUDP | cytosol | 2.7.1.48 | UCK1 or UCK2 | -
Cytidylate Kinase (CMP) | ATP + Cytidine monophosphate <=> ADP + CDP | cytosol | 2.7.4.14, 2.7.4.25 | CMPK1 | -
DUTP:Uridine 5-Phosphotransferase | Uridine + Deoxyuridine triphosphate <=> Hydrogen Ion + dUDP + Uridine 5'-monophosphate | cytosol | 2.7.1.48 | UCK1 or UCK2 or UCKL1 | -
Nucleoside-Diphosphate Kinase (ATP:dUDP) | ATP + dUDP <=> ADP + Deoxyuridine triphosphate | cytosol | 2.7.4.6 | NME4 or NME6 | -
ATP:dUMP Phosphotransferase | ATP + dUMP <=> ADP + dUDP | cytosol | 3.2.1.18 | - | -
Guanosine Aminohydrolase | H2O + Hydrogen Ion + Guanosine <=> Ammonia + Xanthosine | cytosol | 3.5.4.15 | - | -
Purine-Nucleoside Phosphorylase (Xanthosine) | Phosphate + Xanthosine <=> Xanthine + Ribose 1-phosphate | cytosol | 2.4.2.-, 2.4.2.1 | PNP | -
UMP Kinase | ATP + Uridine 5'-monophosphate <=> ADP + Uridine 5'-diphosphate | cytosol | 2.7.4.14, 2.7.4.22, 2.7.4.4 | CMPK1 | -
Nucleoside-Diphosphate Kinase (ATP:UDP) | ATP + Uridine 5'-diphosphate <=> ADP + Uridine triphosphate | cytosol | 2.7.4.6 | (NME2 and NME1) or (NME1 and NME2) | -
CTP Synthase (NH3) | Ammonia + ATP + Uridine triphosphate => 2 Hydrogen Ion + ADP + Phosphate + Cytidine triphosphate | cytosol | 6.3.4.2 | CTPS1 or CTPS2 | -
Ribonucleoside-Diphosphate Reductase (UDP) | Uridine 5'-diphosphate + Reduced Thioredoxin => H2O + dUDP + Oxidized Thioredoxin | cytosol | 1.17.4.1 | (RRM1 and RRM2) or RRM2B | -
"3', 5'-Bisphosphate Nucleotidase (Paps)" | H2O + Phosphoadenosine phosphosulfate => Phosphate + Adenosine phosphosulfate | cytosol | 3.1.3.7 | BPNT1 | -
ATP:AMP Phosphotransferase Ec:2.7.4.11 | ATP + Deoxyadenosine monophosphate <=> ADP + dADP | cytosol | 2.7.4.11 | AK2 or AK1 or AK7 or AK5 or AK4 or 100507855.1 | -
5'-Nucleotidase (GMP) | H2O + Guanosine monophosphate => Phosphate + Guanosine | cytosol | 3.1.3.5 | NT5E or NT5C | -
IMP Dehydrogenase | H2O + NAD + Inosinic acid => Hydrogen Ion + NADH + Xanthylic acid | cytosol | 1.1.1.205 | IMPDH1 or IMPDH2 or IMPDH1 | -
GMP Synthase | H2O + ATP + L-Glutamine + Xanthylic acid => 2 Hydrogen Ion + L-Glutamic acid + AMP + Pyrophosphate + Guanosine monophosphate | cytosol | 6.3.5.2 | GMPS | -
5'-Nucleotidase (XMP) | H2O + Xanthylic acid => Phosphate + Xanthosine | cytosol | 3.1.3.5 | NT5C2 or NT5C or NT5C1B or NT5C1B or NT5C1A or NT5C3A or NT5E | -
ATP Diphosphohydrolase | 2 H2O + ATP => 2 Hydrogen Ion + 2 Phosphate + AMP | extracellular space | 3.6.1.5 | ENTPD2 or ENTPD2 or ENTPD1 or ENTPD3 or ENTPD6 or ENTPD5 | -
ATPcytidine 5-Phosphotransferase | ATP + Cytidine => Hydrogen Ion + ADP + Cytidine monophosphate | cytosol | 2.7.1.213, 2.7.1.48 | UCK2 or UCK1 | -
"Cytidylate Kinase (CMP), Mitochondrial" | ATP + Cytidine monophosphate <=> ADP + CDP | mitochondrion | 2.7.4.14, 2.7.4.25 | CMPK2 | -
"Nucleoside-Diphosphate Kinase (ATP:CDP), Mitochondrial" | ATP + CDP <=> ADP + Cytidine triphosphate | mitochondrion | 2.7.4.6 | NME4 or NME6 | -
Deoxyguanosine Kinase | ATP + Deoxyguanosine => Hydrogen Ion + ADP + 2'-Deoxyguanosine 5'-monophosphate | mitochondrion | 2.7.1.113, 2.7.1.145, 2.7.1.74 | DGUOK or DGUOK or DGUOK or DGUOK or DGUOK | -
"Deoxyguanylate Kinase (dGMP:dATP), Mitochondrial" | Deoxyadenosine triphosphate + 2'-Deoxyguanosine 5'-monophosphate <=> dADP + dGDP | mitochondrion | - | - | -
"Nucleoside-Diphosphate Kinase (ATP:dADP), Mitochondrial" | ATP + dADP => ADP + Deoxyadenosine triphosphate | mitochondrion | 2.7.4.6 | NME4 or NME6 | -
"Nucleoside-Diphosphate Kinase (ATP:dGDP), Mitochondrial" | ATP + dGDP => ADP + dGTP | mitochondrion | 2.7.4.6 | NME4 or NME6 | -
"Deoxycytidine Kinase, Mitochondrial (ATP)" | ATP + Deoxycytidine <=> Hydrogen Ion + ADP + dCMP | mitochondrion | 2.7.1.145, 2.7.1.213, 2.7.1.74 | - | -
Deoxyuridine Kinase (ATP:Deoxyuridine) | ATP + Deoxyuridine => Hydrogen Ion + ADP + dUMP | cytosol | 2.7.1.145, 2.7.1.21 | TK1 or TK2 | -
Thymidylate Synthase | "5,10-Methylene-THF" + dUMP => Dihydrofolic acid + 5-Thymidylic acid | cytosol | 2.1.1.45 | TYMS | -
DTMP Kinase | ATP + 5-Thymidylic acid => ADP + dTDP | cytosol | 2.7.4.12, 2.7.4.13, 2.7.4.9 | DTYMK | -
Nucleoside-Diphosphate Kinase (ATP:dTDP) | ATP + dTDP <=> ADP + Thymidine 5'-triphosphate | cytosol | 2.7.4.6 | NME4 | -
"Nucleoside-Diphosphatase (UDP), Golgi Apparatus" | Uridine 5'-diphosphate + H2O => Hydrogen Ion + Phosphate + Uridine 5'-monophosphate | Golgi apparatus | 3.6.1.5, 3.6.1.6 | ENTPD4 | -
"Nucleoside-Diphosphatase (UTP), Extracellular" | H2O + Uridine triphosphate => Hydrogen Ion + Phosphate + Uridine 5'-diphosphate | extracellular space | 3.6.1.15, 3.6.1.39, 3.6.1.5 | CANT1 or ENTPD1 or ENTPD8 or ENTPD3 | -
"Nucleoside-Diphosphatase (UDP), Extracellular" | H2O + Uridine 5'-diphosphate => Hydrogen Ion + Phosphate + Uridine 5'-monophosphate | extracellular space | 3.6.1.5, 3.6.1.6 | CANT1 or ENTPD1 or ENTPD8 or ENTPD3 | -
"5'-Nucleotidase (UMP), Extracellular" | H2O + Uridine 5'-monophosphate => Phosphate + Uridine | extracellular space | 3.1.3.5 | NT5E | -
"5'-Nucleotidase (AMP), Extracellular" | H2O + AMP => Adenosine + Phosphate | extracellular space | 3.1.3.5 | NT5E or NT5C | -
Hypoxanthine:Oxygen Oxidoreductase | H2O + Oxygen + Hypoxanthine => Hydrogen peroxide + Xanthine | cytosol | 1.17.3.2 | XDH | -
Adenylate Kinase | ATP + AMP <=> 2 ADP | cytosol | 2.7.4.3 | AK4 or AK4 or AK2 or AK2 or AK2 or AK4 | -
"3', 5'-Bisphosphate Nucleotidase" | H2O + "Adenosine 3',5'-diphosphate" => Phosphate + AMP | cytosol | 3.1.3.7, 3.1.3.97 | BPNT1 | -
Deoxyuridine Phosphorylase | Phosphate + Deoxyuridine <=> Deoxyribose 1-phosphate + Uracil | cytosol | 2.4.2.1, 2.4.2.2, 2.4.2.3, 2.4.2.4 | PNP or UPP2 | -
Nucleoside-Diphosphate Kinase (ATP:IDP) | ATP + IDP <=> ADP + Inosine triphosphate | cytosol | 2.7.4.6 | (NME2 and NME1) or (NME1 and NME2) | -
Thymidine Kinase (ATP:Thymidine) | ATP + Thymidine => Hydrogen Ion + ADP + 5-Thymidylic acid | cytosol | 2.7.1.145, 2.7.1.21 | TK2 | -
5'-Nucleotidase (AMP) | H2O + AMP => Phosphate + Adenosine | cytosol | 3.1.3.5 | NT5E or NT5C | -
Adenosine Kinase | ATP + Adenosine => Hydrogen Ion + ADP + AMP | cytosol | 2.7.1.20, 2.7.1.74 | - | -
ADPribose Diphosphatase | H2O + Adenosine diphosphate ribose => 2 Hydrogen Ion + AMP + D-Ribose 5-phosphate | cytosol | 3.6.1.13 | NUDT5 | -
Adenylate Cyclase | ATP => Pyrophosphate + Cyclic AMP | cytosol | 4.6.1.1 | ADCY6 or ADCY10 or ADCY3 or ADCY6 or ADCY8 or ADCY2 or ADCY7 or ADCY1 or ADCY4 or ADCY9 or ADCY5 | -
"3', 5'-Cyclic-Nucleotide Phosphodiesterase" | H2O + Cyclic AMP => Hydrogen Ion + AMP | cytosol | 3.1.4.17, 3.1.4.53 | PDE3A or PDE4B or PDE8A or PDE1B or PDE7A or PDE4C or PDE7A or PDE1C or PDE4D or PDE1A or PDE3B or PDE8A or PDE10A or PDE8A or PDE3B or PDE4A or PDE2A or PDE1A or PDE8A or PDE8A or PDE7B or PDE11A or PDE8B | -
Adenosine Monophosphate Deaminase | H2O + Hydrogen Ion + AMP => Ammonia + Inosinic acid | cytosol | 3.5.4.17, 3.5.4.6 | AMPD2 or AMPD1 or AMPD2 or AMPD3 or AMPD2 | -
Adenylosuccinate Synthase | L-Aspartic acid + Guanosine triphosphate + Inosinic acid => 2 Hydrogen Ion + Phosphate + Guanosine diphosphate + Adenylsuccinic acid | cytosol | 6.3.4.4 | ADSS2 or ADSS1 or ADSS1 | -
Adenylosuccinate Lyase | Adenylsuccinic acid => AMP + Fumaric acid | cytosol | 4.3.2.2 | ADSL or ADSL | -
Adentylate Kinase (GTP) | AMP + Guanosine triphosphate <=> ADP + Guanosine diphosphate | cytosol | 2.7.4.10, 2.7.4.4 | AK5 or AK5 | -
Guanylate Kinase (GMP:ATP) | ATP + Guanosine monophosphate <=> ADP + Guanosine diphosphate | cytosol | 2.7.4.8 | GUK1 | -
Ribonucleoside-Diphosphate Reductase (GDP) | Guanosine diphosphate + Reduced Thioredoxin => H2O + dGDP + Oxidized Thioredoxin | cytosol | 1.17.4.1 | (RRM1 and RRM2) or RRM2B | -
"Cytidylate Kinase (CMP, dGTP)" | Cytidine monophosphate + dGTP <=> CDP + dGDP | cytosol | - | CMPK1 | -
Cytidylate Kinase (dCMP) | Cytidine triphosphate + dCMP <=> CDP + dCDP | cytosol | 2.7.4.14 | CMPK1 | -
UMP Kinase (CTP) | Cytidine triphosphate + Uridine 5'-monophosphate <=> Uridine 5'-diphosphate + CDP | cytosol | - | CMPK1 | -
Nucleoside-Diphosphate Kinase (ATP:UDP) | ATP + Uridine 5'-diphosphate <=> ADP + Uridine triphosphate | cytosol | 2.7.4.6 | (NME2 and NME1) or (NME1 and NME2) | -
2-Deoxyadenosine 5-Diphosphate:Oxidized-Thioredoxin 2-Oxidoreductase | H2O + Oxidized Thioredoxin + Deoxyuridine triphosphate <=> Uridine triphosphate + Reduced Thioredoxin | cytosol | 1.17.4.1 | RRM2B and RRM1 and RRM2 | -
2-Deoxyadenosine 5-Diphosphate:Oxidized-Thioredoxin 2-Oxidoreductase | H2O + dGTP + Oxidized Thioredoxin <=> Guanosine triphosphate + Reduced Thioredoxin | cytosol | 1.17.4.1 | RRM2B and RRM1 and RRM2 | -

Subsystem: Nucleotide interconversion